Cardiolipin Biosynthesis CL(16:0/18:3(9Z,12Z,15Z)/20:0/20:0) (SMP0081181, PW082197)

Organism: Arabidopsis thaliana
Category: Metabolite Pathway / Metabolic

Summary:
Cardiolipin (CL) is an important component of the inner mitochondrial membrane, and it is essential for the optimal function of numerous enzymes that are involved in mitochondrial energy metabolism (Wikipedia). Cardiolipin biosynthesis occurs mainly in the mitochondria. All membrane-localized enzymes are coloured dark green in the image. First, dihydroxyacetone phosphate (or glycerone phosphate) from glycolysis is used by the chloroplastic enzyme glycerol-3-phosphate dehydrogenase [NAD(+)] to synthesize sn-glycerol 3-phosphate. Second, the mitochondrial enzyme glycerol-3-phosphate acyltransferase esterifies an acyl-group to the sn-1 position of sn-glycerol 3-phosphate to form 1-acyl-sn-glycerol 3-phosphate (lysophosphatidic acid or LPA). Third, the enzyme 1-acyl-sn-glycerol-3-phosphate acyltransferase converts LPA into phosphatidic acid (PA or 1,2-diacyl-sn-glycerol 3-phosphate) by esterifying an acyl-group to the sn-2 position of the glycerol backbone. PA is then transferred to the inner mitochondrial membrane to continue cardiolipin synthesis. Fourth, magnesium-dependent phosphatidate cytidylyltransferase catalyzes the conversion of PA into CDP-diacylglycerol. Fifth, CDP-diacylglycerol--glycerol-3-phosphate 3-phosphatidyltransferase synthesizes phosphatidylglycerophosphate (PGP). Sixth, phosphatidylglycerophosphatase and protein-tyrosine phosphatase dephosphorylates PGP to form phosphatidylglycerol (PG). Last, cardiolipin synthase catalyzes the synthesis of cardiolipin by transferring a phosphatidyl group from a second CDP-diacylglycerol to PG. It requires a divalent metal cation cofactor.

Proteins:
Cardiolipin synthase (CMP-forming), mitochondrial (CLS, Q93YW7); Phosphatidate cytidylyltransferase 1 (CDS1, O04928); 1-acyl-sn-glycerol-3-phosphate acyltransferase 3 (LPAT3, Q9SYC8); Putative dual specificity protein phosphatase DSP8 (AT2G35680, Q9ZQP1); glycerol-3-phosphate acyltransferase 1 (GPAT1, Q9SHJ5); CDP-diacylglycerol--glycerol-3-phosphate 3-phosphatidyltransferase 1, chloroplastic (PGP1, O80952); Glycerol-3-phosphate dehydrogenase [NAD(+)] 1, chloroplastic (DHAPRD, Q9SCX9)

Metabolites:
CDP-DG(16:0/18:3(9Z,12Z,15Z)); CDP-DG(20:0/20:0); CL(16:0/18:3(9Z,12Z,15Z)/20:0/20:0); Coenzyme A; Cytidine monophosphate; Cytidine triphosphate; Dihydroxyacetone phosphate; Glycerol 3-phosphate; Hydrogen Ion; LPA(16:0/0:0); NAD; NADH; PA(16:0/18:3(9Z,12Z,15Z)); PG(16:0/18:3(9Z,12Z,15Z)); PGP(16:0/18:3(9Z,12Z,15Z)); Palmityl-CoA; Phosphate; Pyrophosphate; Water; alpha-Linolenoyl-CoA

Reactions:
1. NADH + Dihydroxyacetone phosphate + Hydrogen Ion => NAD + Glycerol 3-phosphate; enzyme: Glycerol-3-phosphate dehydrogenase [NAD(+)], chloroplastic (DHAPRD)
2. Palmityl-CoA + Glycerol 3-phosphate => Coenzyme A + LPA(16:0/0:0); enzyme: glycerol-3-phosphate acyltransferase 1 (GPAT1)
3. alpha-Linolenoyl-CoA + LPA(16:0/0:0) => Coenzyme A + PA(16:0/18:3(9Z,12Z,15Z)); enzyme: 1-acyl-sn-glycerol-3-phosphate acyltransferase 3 (LPAT3)
4. Transport: PA(16:0/18:3(9Z,12Z,15Z)) [Mitochondrial Outer Membrane] => PA(16:0/18:3(9Z,12Z,15Z)) [Mitochondrial Inner Membrane]
5. PA(16:0/18:3(9Z,12Z,15Z)) + Cytidine triphosphate => CDP-DG(16:0/18:3(9Z,12Z,15Z)) + Pyrophosphate; enzyme: Phosphatidate cytidylyltransferase 1 (CDS1); EC 2.7.7.41
6. CDP-DG(16:0/18:3(9Z,12Z,15Z)) + Glycerol 3-phosphate => Cytidine monophosphate + PGP(16:0/18:3(9Z,12Z,15Z)); enzyme: CDP-diacylglycerol--glycerol-3-phosphate 3-phosphatidyltransferase 1, chloroplastic (PGP1); EC 2.7.8.5
7. Water + PGP(16:0/18:3(9Z,12Z,15Z)) => PG(16:0/18:3(9Z,12Z,15Z)) + Phosphate; enzyme: Putative dual specificity protein phosphatase DSP8 (AT2G35680)
8. CDP-DG(20:0/20:0) + PG(16:0/18:3(9Z,12Z,15Z)) => Cytidine monophosphate + CL(16:0/18:3(9Z,12Z,15Z)/20:0/20:0); enzyme: Cardiolipin synthase (CMP-forming), mitochondrial (CLS)

Linked pathways:
Glycolysis via Dihydroxyacetone phosphate

References:
PMID 22409430, PMID 22303259, PMID 9628582, PMID 27862469, PMID 14593172, PMID 12897259, PMID 11130712, PMID 14993207, PMID 9085581, PMID 12068104, PMID 10617197